AGORA2 Escherichia coli 2722950: Transport, periplasmatic (part 6 of 6)
Organism: Escherichia coli 2722950
1155 reactions.

- SCH 57871 [cytosol] => SCH 57871 [periplasm]. beta-glucuronidase reaction product export SCH 57871, periplasmatic, no gene assigned.
- SCH 57871 [extracellular space] <=> SCH 57871 [periplasm]. SCH 57871 diffusion extracellular to periplasm, no gene assigned.
- selenite [extracellular space] <=> selenite [periplasm]. selenite diffusion extracellular to periplasm, no gene assigned.
- selenate [extracellular space] <=> selenate [periplasm]. selenate diffusion extracellular to periplasm, no gene assigned.
- D-serine [extracellular space] <=> D-serine [periplasm]. D-serine diffusion extracellular to periplasm, no gene assigned.
- H+ [periplasm] + D-serine [periplasm] <=> H+ [cytosol] + D-serine [cytosol]. d_Serine transport via proton symport, periplasmatic, no gene assigned.
- L-serine [extracellular space] <=> L-serine [periplasm]. L-serine diffusion extracellular to periplasm, no gene assigned.
- H+ [periplasm] + L-serine [periplasm] => H+ [cytosol] + L-serine [cytosol]. Major Facilitator (Mfs) Tcdb:2.A.18.8.1, periplasmatic, no gene assigned.
- L-serine [periplasm] <=> L-serine [cytosol]. Major Facilitator (Mfs) Tcdb:2.A.1.44.1, periplasmatic, no gene assigned.
- Nw 1689 Acyl Glucuronide [extracellular space] <=> Nw 1689 Acyl Glucuronide [periplasm]. Nw 1689 Acyl Glucuronide diffusion extracellular to periplasm, no gene assigned.
- H+ [periplasm] + Nw 1689 Acyl Glucuronide [periplasm] => H+ [cytosol] + Nw 1689 Acyl Glucuronide [cytosol]. Glucuronate transport in via proton symport Nw 1689 Acyl Glucuronide, periplasmatic, no gene assigned.
- Nw 1689 (N-Dealkylated Safinamide) [cytosol] => Nw 1689 (N-Dealkylated Safinamide) [periplasm]. beta-glucuronidase reaction product export Nw 1689 (N-Dealkylated Safinamide), periplasmatic, no gene assigned.
- Nw 1689 (N-Dealkylated Safinamide) [extracellular space] <=> Nw 1689 (N-Dealkylated Safinamide) [periplasm]. Nw 1689 (N-Dealkylated Safinamide) diffusion extracellular to periplasm, no gene assigned.
- Sulfathiazole Glucuronide [extracellular space] <=> Sulfathiazole Glucuronide [periplasm]. Sulfathiazole Glucuronide diffusion extracellular to periplasm, no gene assigned.
- H+ [periplasm] + Sulfathiazole Glucuronide [periplasm] => H+ [cytosol] + Sulfathiazole Glucuronide [cytosol]. Glucuronate transport in via proton symport Sulfathiazole Glucuronide, periplasmatic, no gene assigned.
- Sulfathiazole [cytosol] => Sulfathiazole [periplasm]. beta-glucuronidase reaction product export Sulfathiazole, periplasmatic, no gene assigned.
- Sulfathiazole [extracellular space] <=> Sulfathiazole [periplasm]. Sulfathiazole diffusion extracellular to periplasm, no gene assigned.
- Siroheme [extracellular space] <=> Siroheme [periplasm]. Siroheme diffusion extracellular to periplasm, no gene assigned.
- ATP [cytosol] + H2O [cytosol] + Siroheme [periplasm] => ADP [cytosol] + H+ [cytosol] + phosphate [cytosol] + Siroheme [cytosol]. Siroheme transport via ABC system, periplasmatic, no gene assigned.
- simvastatin-acyl-glucuronide [extracellular space] <=> simvastatin-acyl-glucuronide [periplasm]. simvastatin-acyl-glucuronide diffusion extracellular to periplasm, no gene assigned.
- H+ [periplasm] + simvastatin-acyl-glucuronide [periplasm] => H+ [cytosol] + simvastatin-acyl-glucuronide [cytosol]. Glucuronate transport in via proton symport simvastatin-acyl-glucuronide, periplasmatic, no gene assigned.
- 2-Sulfamoylacetylphenol Glucuronide [extracellular space] <=> 2-Sulfamoylacetylphenol Glucuronide [periplasm]. 2-Sulfamoylacetylphenol Glucuronide diffusion extracellular to periplasm, no gene assigned.
- H+ [periplasm] + 2-Sulfamoylacetylphenol Glucuronide [periplasm] => H+ [cytosol] + 2-Sulfamoylacetylphenol Glucuronide [cytosol]. Glucuronate transport in via proton symport 2-Sulfamoylacetylphenol Glucuronide, periplasmatic, no gene assigned.
- 2-Sulfamoylacetylphenol [cytosol] => 2-Sulfamoylacetylphenol [periplasm]. beta-glucuronidase reaction product export 2-Sulfamoylacetylphenol, periplasmatic, no gene assigned.
- 2-Sulfamoylacetylphenol [extracellular space] <=> 2-Sulfamoylacetylphenol [periplasm]. 2-Sulfamoylacetylphenol diffusion extracellular to periplasm, no gene assigned.
- simvastatin dihydroxy acid form [cytosol] => simvastatin dihydroxy acid form [periplasm]. beta-glucuronidase reaction product export simvastatin dihydroxy acid form, periplasmatic, no gene assigned.
- simvastatin dihydroxy acid form [extracellular space] <=> simvastatin dihydroxy acid form [periplasm]. simvastatin dihydroxy acid form diffusion extracellular to periplasm, no gene assigned.
- SN38 glucuronide [extracellular space] <=> SN38 glucuronide [periplasm]. SN38 glucuronide diffusion extracellular to periplasm, no gene assigned.
- H+ [periplasm] + SN38 glucuronide [periplasm] => H+ [cytosol] + SN38 glucuronide [cytosol]. Glucuronate transport in via proton symport SN38 glucuronide, periplasmatic, no gene assigned.
- SN-38 [cytosol] => SN-38 [periplasm]. beta-glucuronidase reaction product export SN-38 (active metabolite of irinotecan), periplasmatic, no gene assigned.
- SN-38 [extracellular space] <=> SN-38 [periplasm]. SN-38 diffusion extracellular to periplasm, no gene assigned.
- sulfate [extracellular space] <=> sulfate [periplasm]. sulfate diffusion extracellular to periplasm, no gene assigned.
- H+ [periplasm] + sulfate [periplasm] <=> H+ [cytosol] + sulfate [cytosol]. sulfate transport in via proton symport, periplasmatic, no gene assigned.
- ATP [cytosol] + H2O [cytosol] + sulfate [periplasm] => ADP [cytosol] + H+ [cytosol] + phosphate [cytosol] + sulfate [cytosol]. sulfate transport via ABC system, periplasmatic (EC 3.6.3.25), no gene assigned.
- Spermidine [extracellular space] <=> Spermidine [periplasm]. Spermidine diffusion extracellular to periplasm, no gene assigned.
- ATP [cytosol] + H2O [cytosol] + Spermidine [periplasm] => ADP [cytosol] + H+ [cytosol] + phosphate [cytosol] + Spermidine [cytosol]. spermidine transport via ABC system, periplasmatic (EC 3.6.3.31), no gene assigned.
- Sulfinpyrazone Glucuronide [extracellular space] <=> Sulfinpyrazone Glucuronide [periplasm]. Sulfinpyrazone Glucuronide diffusion extracellular to periplasm, no gene assigned.
- H+ [periplasm] + Sulfinpyrazone Glucuronide [periplasm] => H+ [cytosol] + Sulfinpyrazone Glucuronide [cytosol]. Glucuronate transport in via proton symport Sulfinpyrazone Glucuronide, periplasmatic, no gene assigned.
- Sulfinpyrazone Sulfone Glucuronide [extracellular space] <=> Sulfinpyrazone Sulfone Glucuronide [periplasm]. Sulfinpyrazone Sulfone Glucuronide diffusion extracellular to periplasm, no gene assigned.
- H+ [periplasm] + Sulfinpyrazone Sulfone Glucuronide [periplasm] => H+ [cytosol] + Sulfinpyrazone Sulfone Glucuronide [cytosol]. Glucuronate transport in via proton symport Sulfinpyrazone Sulfone Glucuronide, periplasmatic, no gene assigned.
- Sulfinpyrazone Sulfone [cytosol] => Sulfinpyrazone Sulfone [periplasm]. beta-glucuronidase reaction product export Sulfinpyrazone Sulfone, periplasmatic, no gene assigned.
- Sulfinpyrazone Sulfone [extracellular space] <=> Sulfinpyrazone Sulfone [periplasm]. Sulfinpyrazone Sulfone diffusion extracellular to periplasm, no gene assigned.
- Sulfinpyrazone [cytosol] => Sulfinpyrazone [periplasm]. beta-glucuronidase reaction product export Sulfinpyrazone, periplasmatic, no gene assigned.
- Sulfinpyrazone [extracellular space] <=> Sulfinpyrazone [periplasm]. Sulfinpyrazone diffusion extracellular to periplasm, no gene assigned.
- Sitagliptin M3 (Ether Glucuronide Conjugate Of A Hydroxylated Derivative) [extracellular space] <=> Sitagliptin M3 (Ether Glucuronide Conjugate Of A Hydroxylated Derivative) [periplasm]. Sitagliptin M3 (Ether Glucuronide Conjugate Of A Hydroxylated Derivative) diffusion extracellular to periplasm, no gene assigned.
- H+ [periplasm] + Sitagliptin M3 (Ether Glucuronide Conjugate Of A Hydroxylated Derivative) [periplasm] => H+ [cytosol] + Sitagliptin M3 (Ether Glucuronide Conjugate Of A Hydroxylated Derivative) [cytosol]. Glucuronate transport in via proton symport Sitagliptin M3 (Ether Glucuronide Conjugate Of A Hydroxylated Derivative), periplasm... <Preview truncated at 128 characters>, no gene assigned.
- Sitagliptin M4 (N-Carbomyl Glucuronide Conjugate) [extracellular space] <=> Sitagliptin M4 (N-Carbomyl Glucuronide Conjugate) [periplasm]. Sitagliptin M4 (N-Carbomyl Glucuronide Conjugate) diffusion extracellular to periplasm, no gene assigned.
- H+ [periplasm] + Sitagliptin M4 (N-Carbomyl Glucuronide Conjugate) [periplasm] => H+ [cytosol] + Sitagliptin M4 (N-Carbomyl Glucuronide Conjugate) [cytosol]. Glucuronate transport in via proton symport Sitagliptin M4 (N-Carbomyl Glucuronide Conjugate), periplasmatic, no gene assigned.
- Sitagliptin [cytosol] => Sitagliptin [periplasm]. beta-glucuronidase reaction product export Sitagliptin, periplasmatic, no gene assigned.
- Sitagliptin [extracellular space] <=> Sitagliptin [periplasm]. Sitagliptin diffusion extracellular to periplasm, no gene assigned.
- Stachyose [extracellular space] <=> Stachyose [periplasm]. Stachyose diffusion extracellular to periplasm, no gene assigned.
- ATP [cytosol] + H2O [cytosol] + Stachyose [periplasm] => ADP [cytosol] + H+ [cytosol] + phosphate [cytosol] + Stachyose [cytosol]. stachyose transport via ABC system (import), periplasmatic, no gene assigned.
- Sucrose [extracellular space] <=> Sucrose [periplasm]. Sucrose diffusion extracellular to periplasm, no gene assigned.
- Phosphoenolpyruvate [cytosol] + Sucrose [periplasm] => Pyruvate [cytosol] + Sucrose 6-phosphate [cytosol]. sucrose transport via PEP:Pyr PTS, periplasmatic, no gene assigned.
- sulfoacetate [extracellular space] <=> sulfoacetate [periplasm]. sulfoacetate diffusion extracellular to periplasm, no gene assigned.
- ATP [cytosol] + H2O [cytosol] + sulfoacetate [periplasm] => ADP [cytosol] + H+ [cytosol] + phosphate [cytosol] + sulfoacetate [cytosol]. sulfoacetate transport via ABC system, periplasmatic, no gene assigned.
- S-4-Hydroxywarfarin Glucuronate [extracellular space] <=> S-4-Hydroxywarfarin Glucuronate [periplasm]. S-4-Hydroxywarfarin Glucuronate diffusion extracellular to periplasm, no gene assigned.
- S-4-Hydroxywarfarin Glucuronate [periplasm] + H+ [periplasm] => S-4-Hydroxywarfarin Glucuronate [cytosol] + H+ [cytosol]. Glucuronate transport in via proton symport S-4-Hydroxywarfarin Glucuronate, periplasmatic, no gene assigned.
- S-4-Hydroxywarfarin [cytosol] => S-4-Hydroxywarfarin [periplasm]. beta-glucuronidase reaction product export S-4-Hydroxywarfarin, periplasmatic, no gene assigned.
- S-4-Hydroxywarfarin [extracellular space] <=> S-4-Hydroxywarfarin [periplasm]. S-4-Hydroxywarfarin diffusion extracellular to periplasm, no gene assigned.
- S-6-Hydroxywarfarin Glucuronate [extracellular space] <=> S-6-Hydroxywarfarin Glucuronate [periplasm]. S-6-Hydroxywarfarin Glucuronate diffusion extracellular to periplasm, no gene assigned.
- S-6-Hydroxywarfarin Glucuronate [periplasm] + H+ [periplasm] => S-6-Hydroxywarfarin Glucuronate [cytosol] + H+ [cytosol]. Glucuronate transport in via proton symport S-6-Hydroxywarfarin Glucuronate, periplasmatic, no gene assigned.
- S-6-Hydroxywarfarin [cytosol] => S-6-Hydroxywarfarin [periplasm]. beta-glucuronidase reaction product export S-6-Hydroxywarfarin, periplasmatic, no gene assigned.
- S-6-Hydroxywarfarin [extracellular space] <=> S-6-Hydroxywarfarin [periplasm]. S-6-Hydroxywarfarin diffusion extracellular to periplasm, no gene assigned.
- D-Tagaturonate [extracellular space] <=> D-Tagaturonate [periplasm]. D-Tagaturonate diffusion extracellular to periplasm, no gene assigned.
- ATP [cytosol] + H2O [cytosol] + D-Tagaturonate [periplasm] => ADP [cytosol] + H+ [cytosol] + phosphate [cytosol] + D-Tagaturonate [cytosol]. D-Tagaturonate transport via ABC system, periplasmatic, no gene assigned.
- N-(2-Methyl-3-Chlorophenyl)-Anthranilic Acid [extracellular space] <=> N-(2-Methyl-3-Chlorophenyl)-Anthranilic Acid [periplasm]. N-(2-Methyl-3-Chlorophenyl)-Anthranilic Acid diffusion extracellular to periplasm, no gene assigned.
- H+ [periplasm] + N-(2-Methyl-3-Chlorophenyl)-Anthranilic Acid [periplasm] => H+ [cytosol] + N-(2-Methyl-3-Chlorophenyl)-Anthranilic Acid [cytosol]. Glucuronate transport in via proton symport N-(2-Methyl-3-Chlorophenyl)-Anthranilic Acid, periplasmatic, no gene assigned.
- Taurine [extracellular space] <=> Taurine [periplasm]. Taurine diffusion extracellular to periplasm, no gene assigned.
- ATP [cytosol] + H2O [cytosol] + Taurine [periplasm] => ADP [cytosol] + H+ [cytosol] + phosphate [cytosol] + Taurine [cytosol]. taurine transport via ABC system, periplasmatic (EC 3.6.3.36), no gene assigned.
- taurocholate [extracellular space] <=> taurocholate [periplasm]. Taurocholate diffusion extracellular to periplasm, no gene assigned.
- taurochenodeoxycholate [extracellular space] <=> taurochenodeoxycholate [periplasm]. taurochenodeoxycholate diffusion extracellular to periplasm, no gene assigned.
- Taurodeoxycholic acid [extracellular space] <=> Taurodeoxycholic acid [periplasm]. Taurodeoxycholic acid diffusion extracellular to periplasm, no gene assigned.
- Troglitazone Glucuronide [extracellular space] <=> Troglitazone Glucuronide [periplasm]. Troglitazone Glucuronide diffusion extracellular to periplasm, no gene assigned.
- H+ [periplasm] + Troglitazone Glucuronide [periplasm] => H+ [cytosol] + Troglitazone Glucuronide [cytosol]. Glucuronate transport in via proton symport Troglitazone Glucuronide, periplasmatic, no gene assigned.
- Troglitazone [cytosol] => Troglitazone [periplasm]. beta-glucuronidase reaction product export Troglitazone, periplasmatic, no gene assigned.
- Troglitazone [extracellular space] <=> Troglitazone [periplasm]. Troglitazone diffusion extracellular to periplasm, no gene assigned.
- 5,6,7,8-Tetrahydrofolate [cytosol] => 5,6,7,8-Tetrahydrofolate [periplasm]. Tetrahydrofolate secretion, periplasmatic, no gene assigned.
- 5,6,7,8-Tetrahydrofolate [extracellular space] <=> 5,6,7,8-Tetrahydrofolate [periplasm]. 5,6,7,8-Tetrahydrofolate diffusion extracellular to periplasm, no gene assigned.
- Thiamin [extracellular space] <=> Thiamin [periplasm]. Thiamin diffusion extracellular to periplasm, no gene assigned.
- ATP [cytosol] + H2O [cytosol] + Thiamin [periplasm] => ADP [cytosol] + H+ [cytosol] + phosphate [cytosol] + Thiamin [cytosol]. thiamine transport via ABC system, periplasmatic, no gene assigned.
- Thiamin [cytosol] => Thiamin [periplasm]. Thiamine export via diffusion, periplasmatic, no gene assigned.
- L-threonine [extracellular space] <=> L-threonine [periplasm]. L-threonine diffusion extracellular to periplasm, no gene assigned.
- H+ [periplasm] + L-threonine [periplasm] <=> H+ [cytosol] + L-threonine [cytosol]. L-threonine reversible transport via proton symport, periplasmatic, no gene assigned.
- thiomethyl-sulphoxide-conjugate-acetaminophen [cytosol] => thiomethyl-sulphoxide-conjugate-acetaminophen [periplasm]. beta-glucuronidase reaction product export thiomethyl-sulphoxide-conjugate-acetaminophen, periplasmatic, no gene assigned.
- thiomethyl-sulphoxide-conjugate-acetaminophen [extracellular space] <=> thiomethyl-sulphoxide-conjugate-acetaminophen [periplasm]. thiomethyl-sulphoxide-conjugate-acetaminophen diffusion extracellular to periplasm, no gene assigned.
- Thymidine [extracellular space] <=> Thymidine [periplasm]. Thymidine diffusion extracellular to periplasm, no gene assigned.
- H+ [periplasm] + Thymidine [periplasm] <=> H+ [cytosol] + Thymidine [cytosol]. Thymidine Transport in via Proton Symport Reversible, periplasmatic, no gene assigned.
- Sodium [periplasm] + Thymidine [periplasm] => Sodium [cytosol] + Thymidine [cytosol]. Thymidine Transport in via Sodium Symport, periplasmatic, no gene assigned.
- Tolfenamic Acid 1A [cytosol] => Tolfenamic Acid 1A [periplasm]. beta-glucuronidase reaction product export Tolfenamic Acid 1A, periplasmatic, no gene assigned.
- Tolfenamic Acid 1A [extracellular space] <=> Tolfenamic Acid 1A [periplasm]. Tolfenamic Acid 1A diffusion extracellular to periplasm, no gene assigned.
- Tolfenamic Acid 1B [cytosol] => Tolfenamic Acid 1B [periplasm]. beta-glucuronidase reaction product export Tolfenamic Acid 1B, periplasmatic, no gene assigned.
- Tolfenamic Acid 1B [extracellular space] <=> Tolfenamic Acid 1B [periplasm]. Tolfenamic Acid 1B diffusion extracellular to periplasm, no gene assigned.
- Tolfenamic Acid 1X [cytosol] => Tolfenamic Acid 1X [periplasm]. beta-glucuronidase reaction product export Tolfenamic Acid 1X, periplasmatic, no gene assigned.
- Tolfenamic Acid 1X [extracellular space] <=> Tolfenamic Acid 1X [periplasm]. Tolfenamic Acid 1X diffusion extracellular to periplasm, no gene assigned.
- Tolfenamic Acid 2A [cytosol] => Tolfenamic Acid 2A [periplasm]. beta-glucuronidase reaction product export Tolfenamic Acid 2A, periplasmatic, no gene assigned.
- Tolfenamic Acid 2A [extracellular space] <=> Tolfenamic Acid 2A [periplasm]. Tolfenamic Acid 2A diffusion extracellular to periplasm, no gene assigned.
- Tolfenamic Acid 2 [cytosol] => Tolfenamic Acid 2 [periplasm]. beta-glucuronidase reaction product export Tolfenamic Acid 2, periplasmatic, no gene assigned.
- Tolfenamic Acid 2 [extracellular space] <=> Tolfenamic Acid 2 [periplasm]. Tolfenamic Acid 2 diffusion extracellular to periplasm, no gene assigned.
- Tolfenamic Acid 3 [cytosol] => Tolfenamic Acid 3 [periplasm]. beta-glucuronidase reaction product export Tolfenamic Acid 3, periplasmatic, no gene assigned.
- Tolfenamic Acid 3 [extracellular space] <=> Tolfenamic Acid 3 [periplasm]. Tolfenamic Acid 3 diffusion extracellular to periplasm, no gene assigned.
- Tolfenamic Acid 4 [cytosol] => Tolfenamic Acid 4 [periplasm]. beta-glucuronidase reaction product export Tolfenamic Acid 4, periplasmatic, no gene assigned.
- Tolfenamic Acid 4 [extracellular space] <=> Tolfenamic Acid 4 [periplasm]. Tolfenamic Acid 4 diffusion extracellular to periplasm, no gene assigned.
- N-(2-Hydroxymethyl-3-Chlorophenyl)-Anthranilic Acid [extracellular space] <=> N-(2-Hydroxymethyl-3-Chlorophenyl)-Anthranilic Acid [periplasm]. N-(2-Hydroxymethyl-3-Chlorophenyl)-Anthranilic Acid  diffusion extracellular to periplasm, no gene assigned.
- H+ [periplasm] + N-(2-Hydroxymethyl-3-Chlorophenyl)-Anthranilic Acid [periplasm] => H+ [cytosol] + N-(2-Hydroxymethyl-3-Chlorophenyl)-Anthranilic Acid [cytosol]. Glucuronate transport in via proton symport N-(2-Hydroxymethyl-3-Chlorophenyl)-Anthranilic Acid, periplasmatic, no gene assigned.
- N-(2-Hydroxymethyl-3-Chloro-4-Hydroxyphenyl)-Anthranilic Acid [extracellular space] <=> N-(2-Hydroxymethyl-3-Chloro-4-Hydroxyphenyl)-Anthranilic Acid [periplasm]. N-(2-Hydroxymethyl-3-Chloro-4-Hydroxyphenyl)-Anthranilic Acid  diffusion extracellular to periplasm, no gene assigned.
- H+ [periplasm] + N-(2-Hydroxymethyl-3-Chloro-4-Hydroxyphenyl)-Anthranilic Acid [periplasm] => H+ [cytosol] + N-(2-Hydroxymethyl-3-Chloro-4-Hydroxyphenyl)-Anthranilic Acid [cytosol]. Glucuronate transport in via proton symport N-(2-Hydroxymethyl-3-Chloro-4-Hydroxyphenyl)-Anthranilic Acid, periplasmatic, no gene assigned.
- N-(2-Formyl-3-Chlorophenyl) Anthranilic Acid [extracellular space] <=> N-(2-Formyl-3-Chlorophenyl) Anthranilic Acid [periplasm]. N-(2-Formyl-3-Chlorophenyl) Anthranilic Acid  diffusion extracellular to periplasm, no gene assigned.
- H+ [periplasm] + N-(2-Formyl-3-Chlorophenyl) Anthranilic Acid [periplasm] => H+ [cytosol] + N-(2-Formyl-3-Chlorophenyl) Anthranilic Acid [cytosol]. Glucuronate transport in via proton symport N-(2-Formyl-3-Chlorophenyl) Anthranilic Acid, periplasmatic, no gene assigned.
- Tolfenamic Acid M4A [extracellular space] <=> Tolfenamic Acid M4A [periplasm]. Tolfenamic Acid M4A diffusion extracellular to periplasm, no gene assigned.
- H+ [periplasm] + Tolfenamic Acid M4A [periplasm] => H+ [cytosol] + Tolfenamic Acid M4A [cytosol]. Glucuronate transport in via proton symport Tolfenamic Acid M4A, periplasmatic, no gene assigned.
- N-(2-Methyl-3- Chloro-4-Hydroxyphenyl)-Anthranilic Acid [extracellular space] <=> N-(2-Methyl-3- Chloro-4-Hydroxyphenyl)-Anthranilic Acid [periplasm]. N-(2-Methyl-3- Chloro-4-Hydroxyphenyl)-Anthranilic Acid  diffusion extracellular to periplasm, no gene assigned.
- H+ [periplasm] + N-(2-Methyl-3- Chloro-4-Hydroxyphenyl)-Anthranilic Acid [periplasm] => H+ [cytosol] + N-(2-Methyl-3- Chloro-4-Hydroxyphenyl)-Anthranilic Acid [cytosol]. Glucuronate transport in via proton symport N-(2-Methyl-3- Chloro-4-Hydroxyphenyl)-Anthranilic Acid, periplasmatic, no gene assigned.
- Tolfenamic Acid M5A [extracellular space] <=> Tolfenamic Acid M5A [periplasm]. Tolfenamic Acid M5A diffusion extracellular to periplasm, no gene assigned.
- H+ [periplasm] + Tolfenamic Acid M5A [periplasm] => H+ [cytosol] + Tolfenamic Acid M5A [cytosol]. Glucuronate transport in via proton symport Tolfenamic Acid M5A, periplasmatic, no gene assigned.
- Tolfenamic Acid M5B [extracellular space] <=> Tolfenamic Acid M5B [periplasm]. Tolfenamic Acid M5B diffusion extracellular to periplasm, no gene assigned.
- H+ [periplasm] + Tolfenamic Acid M5B [periplasm] => H+ [cytosol] + Tolfenamic Acid M5B [cytosol]. Glucuronate transport in via proton symport Tolfenamic Acid M5B, periplasmatic, no gene assigned.
- N-(2-Methyl-3-Chloro-5-Hydroxyphenyl)-Anthranilic Acid [extracellular space] <=> N-(2-Methyl-3-Chloro-5-Hydroxyphenyl)-Anthranilic Acid [periplasm]. N-(2-Methyl-3-Chloro-5-Hydroxyphenyl)-Anthranilic Acid  diffusion extracellular to periplasm, no gene assigned.
- H+ [periplasm] + N-(2-Methyl-3-Chloro-5-Hydroxyphenyl)-Anthranilic Acid [periplasm] => H+ [cytosol] + N-(2-Methyl-3-Chloro-5-Hydroxyphenyl)-Anthranilic Acid [cytosol]. Glucuronate transport in via proton symport N-(2-Methyl-3-Chloro-5-Hydroxyphenyl)-Anthranilic Acid, periplasmatic, no gene assigned.
- N-(2-Methyl-3-Chloro-5-Hydroxyphenyl)-Anthranilic Acid [cytosol] => N-(2-Methyl-3-Chloro-5-Hydroxyphenyl)-Anthranilic Acid [periplasm]. beta-glucuronidase reaction product export N-(2-Methyl-3-Chloro-5-Hydroxyphenyl)-Anthranilic Acid, periplasmatic, no gene assigned.
- N-(2-Carboxy-3-Chlorophenyl)-Anthranilic Acid [extracellular space] <=> N-(2-Carboxy-3-Chlorophenyl)-Anthranilic Acid [periplasm]. N-(2-Carboxy-3-Chlorophenyl)-Anthranilic Acid  diffusion extracellular to periplasm, no gene assigned.
- H+ [periplasm] + N-(2-Carboxy-3-Chlorophenyl)-Anthranilic Acid [periplasm] => H+ [cytosol] + N-(2-Carboxy-3-Chlorophenyl)-Anthranilic Acid [cytosol]. Glucuronate transport in via proton symport N-(2-Carboxy-3-Chlorophenyl)-Anthranilic Acid, periplasmatic, no gene assigned.
- N-(2-Methyl-3-Chloro-4-Metoxyphenyl)-Anthranilic Acid [extracellular space] <=> N-(2-Methyl-3-Chloro-4-Metoxyphenyl)-Anthranilic Acid [periplasm]. N-(2-Methyl-3-Chloro-4-Metoxyphenyl)-Anthranilic Acid  diffusion extracellular to periplasm, no gene assigned.
- H+ [periplasm] + N-(2-Methyl-3-Chloro-4-Metoxyphenyl)-Anthranilic Acid [periplasm] => H+ [cytosol] + N-(2-Methyl-3-Chloro-4-Metoxyphenyl)-Anthranilic Acid [cytosol]. Glucuronate transport in via proton symport N-(2-Methyl-3-Chloro-4-Metoxyphenyl)-Anthranilic Acid, periplasmatic, no gene assigned.
- Tolfenamic Acid [cytosol] => Tolfenamic Acid [periplasm]. beta-glucuronidase reaction product export Tolfenamic Acid, periplasmatic, no gene assigned.
- Tolfenamic Acid [extracellular space] <=> Tolfenamic Acid [periplasm]. Tolfenamic Acid diffusion extracellular to periplasm, no gene assigned.
- Telmisartan Glucuronide [extracellular space] <=> Telmisartan Glucuronide [periplasm]. Telmisartan Glucuronide diffusion extracellular to periplasm, no gene assigned.
- H+ [periplasm] + Telmisartan Glucuronide [periplasm] => H+ [cytosol] + Telmisartan Glucuronide [cytosol]. Glucuronate transport in via proton symport Telmisartan Glucuronide, periplasmatic, no gene assigned.
- Telmisartan [cytosol] => Telmisartan [periplasm]. beta-glucuronidase reaction product export Telmisartan, periplasmatic, no gene assigned.
- Telmisartan [extracellular space] <=> Telmisartan [periplasm]. Telmisartan diffusion extracellular to periplasm, no gene assigned.
- thiomethyl-conjugate-acetaminophen [cytosol] => thiomethyl-conjugate-acetaminophen [periplasm]. beta-glucuronidase reaction product export thiomethyl-conjugate-acetaminophen, periplasmatic, no gene assigned.
- thiomethyl-conjugate-acetaminophen [extracellular space] <=> thiomethyl-conjugate-acetaminophen [periplasm]. thiomethyl-conjugate-acetaminophen diffusion extracellular to periplasm, no gene assigned.
- Trimethylamine N-oxide [extracellular space] <=> Trimethylamine N-oxide [periplasm]. Trimethylamine N-oxide diffusion extracellular to periplasm, no gene assigned.
- trimethylamine [extracellular space] <=> trimethylamine [periplasm]. trimethylamine diffusion extracellular to periplasm, no gene assigned.
- Tolcapone N-Acetyl Amino Glucuronide [extracellular space] <=> Tolcapone N-Acetyl Amino Glucuronide [periplasm]. Tolcapone N-Acetyl Amino Glucuronide diffusion extracellular to periplasm, no gene assigned.
- H+ [periplasm] + Tolcapone N-Acetyl Amino Glucuronide [periplasm] => H+ [cytosol] + Tolcapone N-Acetyl Amino Glucuronide [cytosol]. Glucuronate transport in via proton symport Tolcapone N-Acetyl Amino Glucuronide, periplasmatic, no gene assigned.
- Tolcapone N-Acetyl Amino Metabolite [cytosol] => Tolcapone N-Acetyl Amino Metabolite [periplasm]. beta-glucuronidase reaction product export Tolcapone N-Acetyl Amino Metabolite, periplasmatic, no gene assigned.
- Tolcapone N-Acetyl Amino Metabolite [extracellular space] <=> Tolcapone N-Acetyl Amino Metabolite [periplasm]. Tolcapone N-Acetyl Amino Metabolite diffusion extracellular to periplasm, no gene assigned.
- Tolcapone Amine Glucuronide [extracellular space] <=> Tolcapone Amine Glucuronide [periplasm]. Tolcapone Amine Glucuronide diffusion extracellular to periplasm, no gene assigned.
- H+ [periplasm] + Tolcapone Amine Glucuronide [periplasm] => H+ [cytosol] + Tolcapone Amine Glucuronide [cytosol]. Glucuronate transport in via proton symport Tolcapone Amine Glucuronide, periplasmatic, no gene assigned.
- Tolcapone Amine Derivative [cytosol] => Tolcapone Amine Derivative [periplasm]. beta-glucuronidase reaction product export Tolcapone Amine Derivative, periplasmatic, no gene assigned.
- Tolcapone Amine Derivative [extracellular space] <=> Tolcapone Amine Derivative [periplasm]. Tolcapone Amine Derivative diffusion extracellular to periplasm, no gene assigned.
- Tolcapone 3-Beta-D-Glucuronide [extracellular space] <=> Tolcapone 3-Beta-D-Glucuronide [periplasm]. Tolcapone 3-Beta-D-Glucuronide diffusion extracellular to periplasm, no gene assigned.
- H+ [periplasm] + Tolcapone 3-Beta-D-Glucuronide [periplasm] => H+ [cytosol] + Tolcapone 3-Beta-D-Glucuronide [cytosol]. Glucuronate transport in via proton symport Tolcapone 3-Beta-D-Glucuronide, periplasmatic, no gene assigned.
- Tolcapone [cytosol] => Tolcapone [periplasm]. beta-glucuronidase reaction product export Tolcapone?Ñ?è, periplasmatic, no gene assigned.
- Tolcapone [extracellular space] <=> Tolcapone [periplasm]. Tolcapone?Ñ?è diffusion extracellular to periplasm, no gene assigned.
- Tempol Hydroxylamine [cytosol] => Tempol Hydroxylamine [periplasm]. beta-glucuronidase reaction product export Tempol Hydroxylamine, periplasmatic, no gene assigned.
- Tempol Hydroxylamine [extracellular space] <=> Tempol Hydroxylamine [periplasm]. Tempol Hydroxylamine diffusion extracellular to periplasm, no gene assigned.
- Tempol 1-O-Glucuronide And 4-O-Glucoside [extracellular space] <=> Tempol 1-O-Glucuronide And 4-O-Glucoside [periplasm]. Tempol 1-O-Glucuronide And 4-O-Glucoside diffusion extracellular to periplasm, no gene assigned.
- H+ [periplasm] + Tempol 1-O-Glucuronide And 4-O-Glucoside [periplasm] => H+ [cytosol] + Tempol 1-O-Glucuronide And 4-O-Glucoside [cytosol]. Glucuronate transport in via proton symport Tempol 1-O-Glucuronide And 4-O-Glucoside, periplasmatic, no gene assigned.
- Tempol 4-O-Glucuronide [extracellular space] <=> Tempol 4-O-Glucuronide [periplasm]. Tempol 4-O-Glucuronide diffusion extracellular to periplasm, no gene assigned.
- H+ [periplasm] + Tempol 4-O-Glucuronide [periplasm] => H+ [cytosol] + Tempol 4-O-Glucuronide [cytosol]. Glucuronate transport in via proton symport Tempol 4-O-Glucuronide, periplasmatic, no gene assigned.
- Tempol 4-O-Glucoside [cytosol] => Tempol 4-O-Glucoside [periplasm]. beta-glucuronidase reaction product export Tempol 4-O-Glucoside, periplasmatic, no gene assigned.
- Tempol 4-O-Glucoside [extracellular space] <=> Tempol 4-O-Glucoside [periplasm]. Tempol 4-O-Glucoside diffusion extracellular to periplasm, no gene assigned.
- Trehalose [extracellular space] <=> Trehalose [periplasm]. Trehalose diffusion extracellular to periplasm, no gene assigned.
- Phosphoenolpyruvate [cytosol] + Trehalose [periplasm] => Pyruvate [cytosol] + alpha,alpha-Trehalose 6-phosphate [cytosol]. trehalose transport via PEP:Pyr PTS, periplasmatic (EC 2.7.1.69), no gene assigned.
- L-tryptophan [extracellular space] <=> L-tryptophan [periplasm]. L-tryptophan diffusion extracellular to periplasm, no gene assigned.
- H+ [periplasm] + L-tryptophan [periplasm] <=> H+ [cytosol] + L-tryptophan [cytosol]. L-tryptophan reversible transport via proton symport, periplasmatic, no gene assigned.
- thiomethyl-sulphoxide-acetaminophen-glucuronide [extracellular space] <=> thiomethyl-sulphoxide-acetaminophen-glucuronide [periplasm]. thiomethyl-sulphoxide-acetaminophen-glucuronide diffusion extracellular to periplasm, no gene assigned.
- H+ [periplasm] + thiomethyl-sulphoxide-acetaminophen-glucuronide [periplasm] => H+ [cytosol] + thiomethyl-sulphoxide-acetaminophen-glucuronide [cytosol]. Glucuronate transport in via proton symport thiomethyl-sulphoxide-acetaminophen-glucuronide, periplasmatic, no gene assigned.
- thiosulfate(2-) [extracellular space] <=> thiosulfate(2-) [periplasm]. thiosulfate(2-) diffusion extracellular to periplasm, no gene assigned.
- ATP [cytosol] + H2O [cytosol] + thiosulfate(2-) [periplasm] => ADP [cytosol] + H+ [cytosol] + phosphate [cytosol] + thiosulfate(2-) [cytosol]. thiosulfate transport via ABC system, periplasmatic (EC 3.6.3.25), no gene assigned.
- tetradecanoate (n-C14:0) [extracellular space] <=> tetradecanoate (n-C14:0) [periplasm]. tetradecanoate (n-C14:0) diffusion extracellular to periplasm, no gene assigned.
- H+ [periplasm] + tetradecanoate (n-C14:0) [periplasm] => H+ [cytosol] + tetradecanoate (n-C14:0) [cytosol]. Tetradecanoate transport via proton symport, periplasmatic, no gene assigned.
- L-tyrosine [extracellular space] <=> L-tyrosine [periplasm]. L-tyrosine diffusion extracellular to periplasm, no gene assigned.
- H+ [periplasm] + L-tyrosine [periplasm] <=> H+ [cytosol] + L-tyrosine [cytosol]. L-tyrosine reversible transport via proton symport, periplasmatic, no gene assigned.
- uracil [extracellular space] <=> uracil [periplasm]. uracil diffusion extracellular to periplasm, no gene assigned.
- H+ [periplasm] + uracil [periplasm] => H+ [cytosol] + uracil [cytosol]. uracil transport in via proton symport, periplasmatic, no gene assigned.
- Uridine [extracellular space] <=> Uridine [periplasm]. Uridine diffusion extracellular to periplasm, no gene assigned.
- H+ [periplasm] + Uridine [periplasm] <=> H+ [cytosol] + Uridine [cytosol]. Uridine Transport in via Proton Symport Reversible, periplasmatic, no gene assigned.
- Sodium [periplasm] + Uridine [periplasm] => Sodium [cytosol] + Uridine [cytosol]. Uridine Transport in via Sodium Symport, periplasmatic, no gene assigned.
- L-valine [extracellular space] <=> L-valine [periplasm]. L-valine diffusion extracellular to periplasm, no gene assigned.
- ATP [cytosol] + H2O [cytosol] + L-valine [periplasm] => ADP [cytosol] + H+ [cytosol] + phosphate [cytosol] + L-valine [cytosol]. L-valine transport via ABC system, periplasmatic, no gene assigned.
- H+ [periplasm] + L-valine [periplasm] <=> H+ [cytosol] + L-valine [cytosol]. L-valine reversible transport via proton symport, periplasmatic, no gene assigned.
- Xanthine [extracellular space] <=> Xanthine [periplasm]. Xanthine diffusion extracellular to periplasm, no gene assigned.
- H+ [periplasm] + Xanthine [periplasm] => H+ [cytosol] + Xanthine [cytosol]. xanthine transport in via proton symport, periplasmatic, no gene assigned.
- xanthosine [extracellular space] <=> xanthosine [periplasm]. xanthosine diffusion extracellular to periplasm, no gene assigned.
- H+ [periplasm] + xanthosine [periplasm] <=> H+ [cytosol] + xanthosine [cytosol]. Xanthosine transport via proton symport (periplasm), periplasmatic, no gene assigned.
- aldehydo-D-xylose [extracellular space] <=> aldehydo-D-xylose [periplasm]. aldehydo-D-xylose diffusion extracellular to periplasm, no gene assigned.
- ATP [cytosol] + H2O [cytosol] + aldehydo-D-xylose [periplasm] => ADP [cytosol] + H+ [cytosol] + phosphate [cytosol] + aldehydo-D-xylose [cytosol]. D-xylose transport via ABC system, periplasmatic, no gene assigned.
- aldehydo-D-xylose [periplasm] <=> aldehydo-D-xylose [cytosol]. D-Xylose Reversible Transport, periplasmatic, no gene assigned.
- Zinc [extracellular space] <=> Zinc [periplasm]. Zinc diffusion extracellular to periplasm, no gene assigned.
- ATP [cytosol] + H2O [cytosol] + Zinc [periplasm] => ADP [cytosol] + H+ [cytosol] + phosphate [cytosol] + Zinc [cytosol]. zinc transport via ABC system, periplasmatic (EC 3.6.3.5), no gene assigned.